One subsystem of Path2Models BMID000000141832, a genome-scale metabolic model of Leptospira interrogans serogroup Icterohaemorrhagiae serovar Lai (strain 56601): 36 reactions and 50 genes.
The model assigns no subsystems; reactions are grouped by the KEGG pathway of their KEGG reaction, so a group may be only a fragment of its pathway. Arrows are two-way because the pipeline did not curate directions.

reaction | equation | compartment | EC | gene rule | PMID
Acetyl-CoA:acetyl-CoA C-acetyltransferase | CoA + acetoacetyl-CoA(4-) ⇌ 2 acetyl-CoA(4-) | intracellular | 2.3.1.16, 2.3.1.9 | LA_0457 or LA_0828 or LA_3135 or LA_4139 | -
acetyl-CoA:enzyme N6-(dihydrolipoyl)lysine S-acetyltransferase | dihydrolipoylprotein + acetyl-CoA(4-) ⇌ CoA + [Dihydrolipoyllysine-residue acetyltransferase] S-acetyldihydrolipoyllysine | intracellular | 2.3.1.12 | LA_2008 or LA_1223 or LA_2009 or LA_2010 or LA_2115 or LA_2886 | -
R03270 | H(+) + [Dihydrolipoyllysine-residue acetyltransferase] S-acetyldihydrolipoyllysine + Thiamine diphosphate ⇌ 2-Hydroxyethyl-ThPP + Enzyme N6-(lipoyl)lysine | intracellular | 1.2.4.1 | LA_2009 or LA_2010 or LA_1223 or LA_2008 or LA_2115 or LA_2886 | -
pyruvate:thiamin diphosphate acetaldehydetransferase (decarboxylating) | H(+) + H(+) + pyruvate + Thiamine diphosphate ⇌ CO(2) + 2-Hydroxyethyl-ThPP | intracellular | 1.2.4.1, 2.2.1.6, 4.1.1.1 | LA_2009 or LA_2010 or LA_0863 or LA_0864 or LA_2569 or LA_2570 or LA_1223 or LA_2008 or LA_2115 or LA_2886 or MetaCyc_GJBB_1619_MONOMER or MetaCyc_GJBB_1620_MONOMER | -
ATP:oxaloacetate carboxy-lyase (transphosphorylating;phosphoenolpyruvate-forming) | CO(2) + ADP + phosphoenolpyruvate ⇌ ATP + oxaloacetate | intracellular | 4.1.1.49 | LA_0251 or MetaCyc_GJBB_212_MONOMER | -
(S)-malate:NAD+ oxidoreductase | H(+) + NADH(2-) + oxaloacetate ⇌ NAD(+) + (S)-malate | intracellular | 1.1.1.299, 1.1.1.37, 1.1.1.38 | LA_2139 | -
(S)-malate hydro-lyase (fumarate-forming) | H2O + fumarate(2-) ⇌ (S)-malate | intracellular | 4.2.1.2 | LA_0185 or MetaCyc_GJBB_158_MONOMER | -
(S)-Malate:NADP+ oxidoreductase(oxaloacetate-decarboxylating) | CO(2) + pyruvate + NADPH ⇌ NADP(+) + (S)-malate | intracellular | 1.1.1.38, 1.1.1.39, 1.1.1.40, 4.1.1.3 | LA_0181 or MetaCyc_GJBB_156_MONOMER or MetaCyc_GJBB_1733_MONOMER | -
(S)-malate:NAD+ oxidoreductase (decarboxylating) | NAD(+) + (S)-malate ⇌ NADH(2-) + CO(2) + pyruvate | intracellular | 1.1.1.38, 1.1.1.39, 1.1.1.40, 4.1.1.3 | LA_0181 or MetaCyc_GJBB_156_MONOMER or MetaCyc_GJBB_1733_MONOMER | -
pyruvate:ferredoxin 2-oxidoreductase (CoA-acetylating) | H(+) + CO(2) + reduced ferredoxin + acetyl-CoA(4-) ⇌ CoA + oxidized ferredoxin + pyruvate | intracellular | 1.2.7.-, 1.2.7.1 | LA_1223 or LA_2008 or LA_2009 or LA_2010 or LA_2115 or LA_2886 | -
ATP:pyruvate 2-O-phosphotransferase | pyruvate + ATP ⇌ H(+) + ADP + phosphoenolpyruvate | intracellular | 2.7.1.40 | LA_2924 or LB_353 or LA_4168 or MetaCyc_GJBB_2363_MONOMER or MetaCyc_GJBB_3738_MONOMER | -
NTP:pyruvate O2-phosphotransferase | pyruvate + ribonucleoside triphosphate ⇌ ribonucleoside diphosphate + phosphoenolpyruvate | intracellular | 2.7.1.40 | LA_2924 or LB_353 | -
phosphate:oxaloacetate carboxy-lyase (adding phosphate;phosphoenolpyruvate-forming) | H(+) + oxaloacetate + phosphate ⇌ CO(2) + H2O + phosphoenolpyruvate | intracellular | 4.1.1.31 | LA_0251 | -
GTP:oxaloacetate carboxy-lyase (adding GTP;phosphoenolpyruvate-forming) | H(+) + oxaloacetate + GTP ⇌ CO(2) + GDP(2-) + phosphoenolpyruvate | intracellular | 4.1.1.32 | LA_0251 or MetaCyc_GJBB_212_MONOMER | -
ITP:oxaloacetate carboxy-lyase (adding ITP; phosphoenolpyruvate-forming) | H(+) + CO(2) + phosphoenolpyruvate + IDP ⇌ ITP(3-) + oxaloacetate | intracellular | 4.1.1.32, 4.1.1.49 | LA_0251 | -
(S)-malate:NADP+ oxidoreductase | H(+) + oxaloacetate + NADPH ⇌ NADP(+) + (S)-malate | intracellular | 1.1.1.299, 1.1.1.82 | LA_2139 or MetaCyc_GJBB_1733_MONOMER | -
acetyl-CoA:glyoxylate C-acetyltransferase (thioester-hydrolysing, carboxymethyl-forming) | H2O + acetyl-CoA(4-) + glyoxylate ⇌ H(+) + CoA + (S)-malate | intracellular | 2.3.3.9, 4.1.3.2 | - | -
Acetaldehyde:NADP+ oxidoreductase | H2O + NADP(+) + acetaldehyde ⇌ 2 H(+) + acetate + NADPH | intracellular | 1.2.1.3, 1.2.1.4, 1.2.1.5 | LA_0869 | -
Acetaldehyde:NAD+ oxidoreductase | H2O + acetaldehyde + NAD(+) ⇌ 2 H(+) + NADH(2-) + acetate | intracellular | 1.17.1.4, 1.2.1.18, 1.2.1.19, 1.2.1.21, 1.2.1.22, 1.2.1.24, 1.2.1.28, 1.2.1.3, 1.2.1.31, 1.2.1.32, 1.2.1.36, 1.2.1.39, 1.2.1.41, 1.2.1.46, 1.2.1.47, 1.2.1.48, 1.2.1.5, 1.2.1.69, 1.2.1.8, 1.5.1.12 | LA_0869 or MetaCyc_GJBB_708_MONOMER | -
ATP:acetate adenylyltransferase | H(+) + acetate + ATP ⇌ diphosphate(3-) + acetyl AMP | intracellular | 6.2.1.1 | LA_4254 | -
acetyl adenylate:CoA acetyltransferase | H(+) + AMP + acetyl-CoA(4-) ⇌ CoA + acetyl AMP | intracellular | 6.2.1.1 | LA_4254 | -
diphosphate:oxaloacetate carboxy-lyase (transphosphorylating;phosphoenolpyruvate-forming) | CO(2) + phosphoenolpyruvate + phosphate ⇌ diphosphate(3-) + oxaloacetate | intracellular | 4.1.1.38 | MetaCyc_GJBB_212_MONOMER | -
Acetyl phosphate phosphohydrolase | H2O + acetyl phosphate(2-) ⇌ H(+) + acetate + phosphate | intracellular | 3.6.1.7 | LA_3975 | -
Acetate:CoA ligase (ADP-forming) | CoA + acetate + ATP ⇌ acetyl-CoA(4-) + ADP + phosphate | intracellular | 6.2.1.13 | LA_4254 or MetaCyc_GJBB_3371_MONOMER | -
acetyl-CoA:3-methyl-2-oxobutanoate C-acetyltransferase (thioester-hydrolysing, carboxymethyl-forming) | H2O + acetyl-CoA(4-) + 3-methyl-2-oxobutanoate ⇌ H(+) + CoA + (2S)-2-isopropylmalate(2-) | intracellular | 2.3.3.13, 4.1.3.12 | LA_0469 or LA_2202 or MetaCyc_GJBB_397_MONOMER or MetaCyc_GJBB_688_MONOMER or MetaCyc_GJBB_1789_MONOMER or MetaCyc_GJBB_1913_MONOMER | -
Acetyl-CoA:formate C-acetyltransferase | CoA + pyruvate ⇌ acetyl-CoA(4-) + formate | intracellular | 1.97.1.4, 2.3.1.54 | LA_1223 or LA_2008 or LA_2009 or LA_2010 or LA_2115 or LA_2886 | -
acetyl-CoA:2-oxoglutarate C-acetyltransferase (thioester-hydrolysing, carboxymethyl forming) | H2O + 2-oxoglutarate + acetyl-CoA(4-) ⇌ H(+) + (2R)-homocitrate + CoA | intracellular | 2.3.3.14, 4.1.3.21 | MetaCyc_GJBB_397_MONOMER or MetaCyc_GJBB_1913_MONOMER | -
acetyl-CoA:phosphate acetyltransferase | CoA + acetyl phosphate(2-) ⇌ acetyl-CoA(4-) + phosphate | intracellular | 2.3.1.8 | - | -
acetaldehyde:NAD+ oxidoreductase (CoA-acetylating) | H(+) + NADH(2-) + acetyl-CoA(4-) ⇌ CoA + acetaldehyde + NAD(+) | intracellular | 1.2.1.10 | MetaCyc_GJBB_708_MONOMER | -
enzyme N6-(dihydrolipoyl)lysine:NAD+ oxidoreductase | H(+) + NADH(2-) + Enzyme N6-(lipoyl)lysine ⇌ dihydrolipoylprotein + NAD(+) | intracellular | 1.8.1.4 | LA_1223 or LA_2115 or LA_2886 or LA_1222 or LA_1224 or LA_2008 or LA_2009 or LA_2010 | -
(R)-Lactate:NAD+ oxidoreductase | H(+) + NADH(2-) + pyruvate ⇌ (R)-lactate + NAD(+) | intracellular | 1.1.1.28 | MetaCyc_GJBB_1530_MONOMER | -
(R)-S-Lactoylglutathione hydrolase | H(+) + (R)-lactate + glutathione ⇌ (R)-S-lactoylglutathionate(1-) + H2O | intracellular | 3.1.2.6 | LA_2116 | -
(R)-S-Lactoylglutathione methylglyoxal-lyase (isomerizing) | methylglyoxal + glutathione ⇌ (R)-S-lactoylglutathionate(1-) | intracellular | 4.4.1.5 | LA_1417 or MetaCyc_GJBB_1126_MONOMER | -
ATP:acetate phosphotransferase | acetyl phosphate(2-) + ADP ⇌ acetate + ATP | intracellular | 2.7.2.1, 2.7.2.15 | MetaCyc_GJBB_3380_MONOMER | -
ATP:pyruvate,water phosphotransferase | H2O + pyruvate + ATP ⇌ 2 H(+) + AMP + phosphoenolpyruvate + phosphate | intracellular | 2.7.9.2 | LA_2924 or LB_353 | -
Succinate:ubiquinone oxidoreductase | succinate(2-) + Ubiquinone ⇌ Ubiquinol + fumarate(2-) | intracellular | 1.3.5.1 | LA_1896 or LA_1897 or LA_1898 | -

Subsystem: Pyruvate metabolism